One subsystem of Generated from BioCyc Pathway/Genome Database (bernardnguyen/RetSynth), a genome-scale metabolic model of an organism or community that the file does not name: 5 reactions and 1 gene.

- all-trans-beta-carotene + 2 H2O + 2 an oxidized electron acceptor => isozeaxanthin + 2 a reduced electron acceptor in the CCO-CYTOSOL. RXN-8192, encoded by G-9523.
- isozeaxanthin + 2 an oxidized electron acceptor => 3,4,3',4'-tetradehydroisozeaxanthin + 2 a reduced electron acceptor in the CCO-CYTOSOL. RXN-8193, encoded by G-9523.
- 3,4,3',4'-tetradehydroisozeaxanthin => canthaxanthin in the CCO-CYTOSOL. RXN-8196, no gene assigned.
- all-trans-beta-carotene + 2 an oxidized electron acceptor => 3,4,3',4'-tetradehydro-beta,beta-carotene + 2 a reduced electron acceptor in the CCO-CYTOSOL. RXN-8194, encoded by G-9523.
- 3,4,3',4'-tetradehydro-beta,beta-carotene + 2 H2O + 2 an oxidized electron acceptor => 3,4,3',4'-tetradehydroisozeaxanthin + 2 a reduced electron acceptor in the CCO-CYTOSOL. RXN-8195, encoded by G-9523.

Subsystem: canthaxanthin biosynthesis